Cardiolipin Biosynthesis CL(22:5(4Z,7Z,10Z,13Z,16Z)/22:5(4Z,7Z,10Z,13Z,16Z)/20:3(11Z,14Z,17Z)/14:0) (SMP0254184)

Organism: Homo sapiens
Category: Metabolite Pathway / Metabolic

Summary:
Cardiolipin (CL) is an important component of the inner mitochondrial membrane where it constitutes about 20% of the total lipid composition. It is essential for the optimal function of numerous enzymes that are involved in mitochondrial energy metabolism (Wikipedia). Cardiolipin biosynthesis occurs mainly in the mitochondria, but there also exists an alternative synthesis route for CDP-diacylglycerol that takes place in the endoplasmic reticulum. This second route may supplement this pathway. All membrane-localized enzymes are coloured dark green in the image. First, dihydroxyacetone phosphate (or glycerone phosphate) from glycolysis is used by the cytosolic enzyme glycerol-3-phosphate dehydrogenase [NAD(+)] to synthesize sn-glycerol 3-phosphate. Second, the mitochondrial outer membrane enzyme glycerol-3-phosphate acyltransferase esterifies an acyl-group to the sn-1 position of sn-glycerol 3-phosphate to form 1-acyl-sn-glycerol 3-phosphate (lysophosphatidic acid or LPA). Third, the enzyme 1-acyl-sn-glycerol-3-phosphate acyltransferase converts LPA into phosphatidic acid (PA or 1,2-diacyl-sn-glycerol 3-phosphate) by esterifying an acyl-group to the sn-2 position of the glycerol backbone. PA is then transferred to the inner mitochondrial membrane to continue cardiolipin synthesis. Fourth, magnesium-dependent phosphatidate cytidylyltransferase catalyzes the conversion of PA into CDP-diacylglycerol. Fifth, CDP-diacylglycerol--glycerol-3-phosphate 3-phosphatidyltransferase synthesizes phosphatidylglycerophosphate (PGP). Sixth, phosphatidylglycerophosphatase and protein-tyrosine phosphatase dephosphorylates PGP to form phosphatidylglycerol (PG). Last, cardiolipin synthase catalyzes the synthesis of cardiolipin by transferring a phosphatidyl group from a second CDP-diacylglycerol to PG. It requires a divalent metal cation cofactor.

References:
PMID 16678169, PMID 21173190, PMID 22409430, PMID 16460752, PMID 24549054, PMID 7772607, PMID 14702039, PMID 17974005